Citrate cycle (TCA cycle) in Ehrlichia chaffeensis str. West Paces
Subsystem of 1249650.3 (emmamglass/Bacterial_Pathogens_GENRE_Database), a genome-scale metabolic model of Ehrlichia chaffeensis str. West Paces. It holds 12 reactions and 13 genes.
The model file names no subsystems; reactions are grouped by the subsystem or pathway that their identifiers have in BiGG, VMH, KEGG or MetaCyc, so a group may be only a fragment of its pathway.
Gene identifiers with a prefix, such as ech:ECH_0641, appear to be sequence matches in KEGG and can belong to other species.

1. Malate Dehydrogenase (Nad) (rxn34245_c), EC 1.1.1.299, 1.1.1.37
   L-Malate + NAD <=> Oxaloacetate + NADH + H+  (cytosol)
   Genes: ech:ECH_0641

2. Citrate Synthase (rxn34204_c), EC 2.3.3.1, 2.3.3.16, 2.3.3.3
   H2O + Acetyl-CoA + Oxaloacetate => Citrate + CoA + H+  (cytosol)
   Genes: ech:ECH_0124

3. Aconitate Hydratase (rxn33231_c), EC 4.2.1.3, 4.2.1.4
   Citrate <=> H2O + cis-Aconitate  (cytosol)
   Genes: ech:ECH_1031

4. Aconitate Hydratase, Cytoplasmic, Putative / Citrate Hydro-Lyase/Aconitase, Putative (rxn34304_c), EC 4.2.1.3
   cis-Aconitate + H2O <=> Isocitrate  (cytosol)
   Genes: ech:ECH_1031

5. Isocitrate:Nadp+ Oxidoreductase (rxn32171_c), EC 1.1.1.42
   Isocitrate + NADP <=> NADPH + H+ + Oxalosuccinate  (cytosol)
   Genes: ech:ECH_1114

6. IDH (ambiguous) (rxn25051_c), EC 1.1.1.42, 4.1.1.-
   Oxalosuccinate + H+ => CO2 + 2-Oxoglutarate  (cytosol)
   Genes: ech:ECH_1114

7. 2-Oxoglutarate Dehydrogenase E1 Component, Putative / Oxoglutarate Decarboxylase, Putative / Alpha-Ketoglutaric Dehydrogenase, Putative (rxn31217_c), EC 1.2.4.2
   2-Oxoglutarate + TPP + H+ => 3-Carboxy-1-hydroxypropyl-ThPP + CO2  (cytosol)
   Genes: ech:ECH_0832

8. 2-oxoglutarate dehydrogenase E1 component, putative / oxoglutarate decarboxylase, putative / alpha-ketoglutaric dehydrogenase, putative (rxn31243_c), EC 1.2.4.2
   3-Carboxy-1-hydroxypropyl-ThPP + Enzyme N6-(lipoyl)lysine <=> S-Succinyldihydrolipoamide-E + TPP  (cytosol)
   Genes: ech:ECH_0832

9. 2-oxoacid dehydrogenase family protein (rxn31235_c), EC 2.3.1.61
   Succinyl-CoA + Dihydrolipoamide-E <=> S-Succinyldihydrolipoamide-E + CoA  (cytosol)
   Genes: ech:ECH_1065

10. Complex_II (rxn30643_c), EC 1.3.5.1
   Succinate + Q <=> QH2 + Fumarate  (cytosol)
   Genes: echp:ECHWP_0262 or ech:ECH_0918 or ech:ECH_0315 or ech:ECH_0917

11. Fumarate Hydratase (rxn33856_c), EC 4.2.1.2
   L-Malate <=> H2O + Fumarate  (cytosol)
   Genes: ech:ECH_0376

12. Succinate Thiokinase (rxn28991_c), EC 6.2.1.5
   ATP + CoA + Succinate <=> ADP + Phosphate + Succinyl-CoA  (cytosol)
   Genes: ech:ECH_0979 or ech:ECH_0980